MEint3163 (celawson87/reverseEcology): genome-scale metabolic model of an organism or community that the file does not name
File MEint3163.xml in the GitHub repository celawson87/reverseEcology.

The model has 615 reactions, 741 metabolites and 432 genes. Metabolites by compartment: cytosol 702, extracellular 39.
The model file names no subsystems; reactions are grouped by the subsystem or pathway that their identifiers have in BiGG, VMH, KEGG or MetaCyc, so a group may be only a fragment of its pathway.

Subsystems (reactions, genes):
- Reactions with no subsystem: 215, 117
- Transport: 45, 66
- Purine metabolism: 28, 29
- Pyrimidine metabolism: 27, 22
- Fatty acid biosynthesis: 26, 45
- Fatty acid elongation: 18, 21
- Glycine, serine and threonine metabolism: 17, 20
- Phenylalanine, tyrosine and tryptophan biosynthesis: 14, 13
- Terpenoid backbone biosynthesis: 13, 9
- Valine, leucine and isoleucine degradation: 13, 28
- Arginine and proline metabolism: 11, 9
- Histidine metabolism: 10, 8
- Cysteine and methionine metabolism: 9, 9
- Glycolysis / Gluconeogenesis: 9, 10
- Pantothenate and CoA biosynthesis: 9, 7
- Porphyrin and chlorophyll metabolism: 9, 9
- Galactose metabolism: 8, 6
- Riboflavin metabolism: 7, 4
- Alanine, aspartate and glutamate metabolism: 6, 11
- Valine, leucine and isoleucine biosynthesis: 6, 4
- Glyoxylate and dicarboxylate metabolism: 6, 5
- Streptomycin biosynthesis: 5, 6
- Pentose phosphate pathway: 5, 5
- Pyruvate metabolism: 5, 5
- One carbon pool by folate: 5, 3
- Peptidoglycan biosynthesis: 5, 3
- Citrate cycle (TCA cycle): 4, 4
- Glycerophospholipid metabolism: 4, 4
- Ubiquinone and other terpenoid-quinone biosynthesis: 4, 3
- Nicotinate and nicotinamide metabolism: 4, 3
- Amino sugar and nucleotide sugar metabolism: 4, 5
- beta-Alanine metabolism: 3, 3
- Folate biosynthesis: 3, 2
- Vitamin B6 metabolism: 3, 3
- Glycerolipid metabolism: 3, 4
- Glutathione metabolism: 3, 6
- Fatty Acid Degradation: 3, 21
- Lysine biosynthesis: 3, 3
- D-Glutamine and D-glutamate metabolism: 2, 2
- Methane metabolism: 2, 2
- D-Alanine metabolism: 2, 2
- Inositol phosphate metabolism: 2, 2
- Starch and sucrose metabolism: 2, 1
- Carbon fixation in photosynthetic organisms: 2, 2
- Sulfur metabolism: 2, 3
- long-chain fatty acid activation: 2, 14
- Benzoate degradation: 2, 2
- Lysine degradation: 1, 7
- Lipoic acid metabolism: 1, 1
- Thiamine metabolism: 1, 1
- Aminobenzoate degradation: 1, 1
- Phenylalanine metabolism: 1, 1
- Selenocompound metabolism: 1, 1
- Propanoate metabolism: 1, 1
- Taurine and hypotaurine metabolism: 1, 1
- Butanoate metabolism: 1, 15
- ophiobolin F biosynthesis: 1, 1
- superpathway of phospholipid biosynthesis I (bacteria): 1, 3
- ATP biosynthesis: 1, 5
- Butirosin and neomycin biosynthesis: 1, 2
- Nitrogen metabolism: 1, 2
- superpathway of histidine, purine, and pyrimidine biosynthesis: 1, 1
- Synthesis and degradation of ketone bodies: 1, 1
- Tryptophan metabolism: 1, 1
- aerobic respiration I (cytochrome c): 1, 3
- enterobacterial common antigen biosynthesis: 1, 1
- choline-O-sulfate degradation: 1, 1
- rubber biosynthesis: 1, 1
- Fructose and mannose metabolism: 1, 1
- Carbon fixation pathways in prokaryotes: 1, 3
- (aminomethyl)phosphonate degradation: 1, 1
- acetoin degradation: 1, 3